Glycerophospholipid metabolism in Pseudomonas aeruginosa ATCC 14886 (part 1 of 2)
Subsystem of AGORA2 Pseudomonas aeruginosa ATCC 14886, a genome-scale metabolic model of Pseudomonas aeruginosa ATCC 14886, version 2.01. It holds 195 reactions and 83 genes.
Reactions are grouped by the subsystem they have in other AGORA2 strains.

1. 1,3-propanediol dehydrogenase, reversible, EC 1.1.1.202
   3-Hydroxypropanal + proton + Nicotinamide adenine dinucleotide - reduced <-> Propane-1,3-diol + Nicotinamide adenine dinucleotide  (cytoplasm)
   Genes: WP_003122775.1 or WP_003122775.1
   MetaNetX MNXR7174

2. CDPcholine:1-alkenyl-2-acylglycerol cholinephosphotransferase
   1-Alkenyl-2-acylglycerol + CDPcholine <-> Choline plasmalogen + CMP + proton  (cytoplasm)
   Genes: WP_003086787.1

3. Acetyl-CoA:1-alkyl-sn-glycero-3-phosphate 2-O-acetyltransferase
   1-alkyl-sn-glycerol 3-phosphate(1-) + Acetyl-CoA + proton <-> 2-Acetyl-1-alkyl-sn-glycero-3-phosphate + Coenzyme A  (cytoplasm)
   Genes: PABE171_RS23130

4. 14-methyl-hexa-decanoyl-ACP[acyl-carrier-protein] transferase, EC 2.3.1.180
   14-methyl-hexa-decanoyl-ACP + Coenzyme A <-> acyl carrier protein + fa12coa,Anteiso-C17:0 CoA Anteisoheptadecanoyl-CoA  (cytoplasm)
   Genes: PABE171_RS00615 or PABE171_RS12860
   MetaNetX MNXR53361

5. 2-methylbutanoyl-CoA[acyl-carrier-protein] transferase, EC 2.3.1.180
   2-methylbutanoyl-CoA(4-) + acyl carrier protein <-> 2-methylbutanoyl-ACP,2-methylbutyryl-ACP + Coenzyme A  (cytoplasm)
   Genes: PABE171_RS12860 or PABE171_RS00615
   MetaNetX MNXR53357

6. 12-methyl-tetra-decanoyl-ACP[acyl-carrier-protein] transferase, EC 2.3.1.180
   12-methyl-tetra-decanoyl-ACP + Coenzyme A <-> acyl carrier protein + fa4coa,Anteiso-C15:0 CoA Anteisopentadecanoyl-CoA  (cytoplasm)
   Genes: PABE171_RS12860 or PABE171_RS00615
   MetaNetX MNXR53360

7. 2-methylpropionyl-CoA[acyl-carrier-protein] transferase, EC 2.3.1.180
   acyl carrier protein + isobutyryl-CoA(4-) <-> 2-methylpropionyl-ACP,isobutyryl-ACP + Coenzyme A  (cytoplasm)
   Genes: PABE171_RS00615 or PABE171_RS12860
   MetaNetX MNXR53359

8. 14-methyl-pentadecanoyl-ACP[acyl-carrier-protein] transferase, EC 2.3.1.180
   14-methyl-pentadecanoyl-ACP + Coenzyme A <-> acyl carrier protein + fa6coa,Iso-C16:0 CoA Isohexadecanoyl-CoA  (cytoplasm)
   Genes: PABE171_RS12860 or PABE171_RS00615
   MetaNetX MNXR53365

9. 15-methyl-hexa-decanoyl-ACP[acyl-carrier-protein] transferase, EC 2.3.1.180
   15-methyl-hexa-decanoyl-ACP + Coenzyme A <-> acyl carrier protein + fa11coa, Iso-C17:0 CoA Isoheptadecanoyl-CoA  (cytoplasm)
   Genes: PABE171_RS00615 or PABE171_RS12860
   MetaNetX MNXR53363

10. 13-methyl-tetra-decanoyl-ACP[acyl-carrier-protein] transferase, EC 2.3.1.180
   13-methyl-tetra-decanoyl-ACP + Coenzyme A <-> acyl carrier protein + fa3coa,Iso-C15:0 CoA Isopentadecanoyl-CoA  (cytoplasm)
   Genes: PABE171_RS00615 or PABE171_RS12860
   MetaNetX MNXR53362

11. 12-methyl-tridecanoyl-ACP[acyl-carrier-protein] transferase, EC 2.3.1.180
   12-methyl-tridecanoyl-ACP + Coenzyme A <-> acyl carrier protein + fa1coa,Iso-C14:0 CoA Isotetradecanoyl-CoA  (cytoplasm)
   Genes: PABE171_RS12860 or PABE171_RS00615
   MetaNetX MNXR53364

12. 3-methylbutanoyl-CoA[acyl-carrier-protein] transferase, EC 2.3.1.180
   acyl carrier protein + Isovaleryl-CoA <-> 3-methylbutanoyl-ACP,isovaleryl-ACP + Coenzyme A  (cytoplasm)
   Genes: PABE171_RS00615 or PABE171_RS12860
   MetaNetX MNXR53358

13. hexadecanoyl-ACP[acyl-carrier-protein] transferase, EC 2.3.1.180
   Coenzyme A + Palmitoyl-ACP (n-C16:0ACP) <-> acyl carrier protein + Palmitoyl-CoA (n-C16:0CoA)  (cytoplasm)
   Genes: PABE171_RS12860 or PABE171_RS00615
   MetaNetX MNXR78083

14. stearyl-ACP[acyl-carrier-protein] transferase, EC 2.3.1.180
   Coenzyme A + Octadecanoyl-ACP (n-C18:0ACP) <-> acyl carrier protein + Stearoyl-CoA (n-C18:0CoA)  (cytoplasm)
   Genes: PABE171_RS12860 or PABE171_RS00615
   MetaNetX MNXR53368

15. tetradecanoyl-ACP[acyl-carrier-protein] transferase, EC 2.3.1.180
   Coenzyme A + Myristoyl-ACP (n-C14:0ACP) <-> acyl carrier protein + Tetradecanoyl-CoA (n-C14:0CoA)  (cytoplasm)
   Genes: PABE171_RS00615 or PABE171_RS12860
   MetaNetX MNXR53366

16. myristoyl-1-acylglycerol-3-phosphate O-acyltransferase, EC 2.3.1.51
   1-tetradecanoyl-sn-glycerol 3-phosphate + Tetradecanoyl-CoA (n-C14:0CoA) -> Coenzyme A + 1,2-ditetradecanoyl-sn-glycerol 3-phosphate  (cytoplasm)
   Genes: PABE171_RS01970 or PABE171_RS15405 or PABE171_RS10210 or WP_003122443.1 or WP_003120065.1 or PABE171_RS23645
   MetaNetX MNXR94333

17. CDP-diacylglycerol synthetase (n-C14:0), EC 2.7.7.41
   CTP + proton + 1,2-ditetradecanoyl-sn-glycerol 3-phosphate -> CDP-1,2-ditetradecanoylglycerol + Diphosphate  (cytoplasm)
   Genes: WP_003089962.1 or PABE171_RS15410 or WP_003092388.1 or PABE171_RS07575
   MetaNetX MNXR82152

18. Phosphatidylglycerol synthase (n-C14:0), EC 2.7.8.5
   CDP-1,2-ditetradecanoylglycerol + Glycerol 3-phosphate -> CMP + proton + Phosphatidylglycerophosphate (ditetradecanoyl, n-C14:0)  (cytoplasm)
   Genes: WP_003090349.1 or PABE171_RS15125 or PABE171_RS15385
   MetaNetX MNXR69693

19. phosphatidylglycerol phosphate phosphatase (n-C14:0), EC 3.1.3.27
   Water + Phosphatidylglycerophosphate (ditetradecanoyl, n-C14:0) -> Phosphatidylglycerol (ditetradecanoyl, n-C14:0) + hydrogenphosphate  (cytoplasm)
   Genes: WP_003093304.1 or PABE171_RS04870
   MetaNetX MNXR94243

20. myristoyl-cardiolipin synthase, EC 2.7.8.-
   2 Phosphatidylglycerol (ditetradecanoyl, n-C14:0) <-> cardiolipin (tetratetradecanoyl, n-C14:0) + Glycerol  (cytoplasm)
   Genes: PABE171_RS11430 or PABE171_RS26150 or PABE171_RS29485 or PABE171_RS23585
   MetaNetX MNXR94338

21. palmitoyl-cardiolipin synthase, EC 2.7.8.-
   2 Phosphatidylglycerol (dihexadecanoyl, n-C16:0) <-> cardiolipin (tetrahexadecanoyl, n-C16:0) + Glycerol  (cytoplasm)
   Genes: PABE171_RS29485 or PABE171_RS23585 or PABE171_RS11430 or PABE171_RS26150
   MetaNetX MNXR80553

22. stearoyl-cardiolipin synthase, EC 2.7.8.-
   2 Phosphatidylglycerol (dioctadecanoyl, n-C18:0) <-> cardiolipin (tetraoctadecanoyl, n-C18:0) + Glycerol  (cytoplasm)
   Genes: PABE171_RS11430 or PABE171_RS26150 or PABE171_RS29485 or PABE171_RS23585
   MetaNetX MNXR80555

23. anteisopentadecanoyl-cardiolipin synthase, EC 2.7.8.-
   2 Phosphatidylglycerol (12-methyl-tetradecanoyl, anteiso-C15) <-> cardiolipin (12-methyl-tetradecanoyl, anteiso-C15) + Glycerol  (cytoplasm)
   Genes: PABE171_RS29485 or PABE171_RS23585 or PABE171_RS11430 or PABE171_RS26150
   MetaNetX MNXR80560

24. anteisoheptadecanoyl-cardiolipin synthase, EC 2.7.8.-
   2 Phosphatidylglycerol (14-methyl-hexadecanoyl, anteiso-C17) <-> cardiolipin (14-methyl-hexadecanoyl, anteiso-C17) + Glycerol  (cytoplasm)
   Genes: PABE171_RS23585 or PABE171_RS29485 or PABE171_RS26150 or PABE171_RS11430
   MetaNetX MNXR80557

25. isotetradecanoyl-cardiolipin synthase, EC 2.7.8.-
   2 Phosphatidylglycerol (12-methyltridecanoyl, iso-C14) <-> cardiolipin (12-methyl-tridecanoyl, iso-C14) + Glycerol  (cytoplasm)
   Genes: PABE171_RS11430 or PABE171_RS26150 or PABE171_RS29485 or PABE171_RS23585
   MetaNetX MNXR80558

26. isopentadecanoyl-cardiolipin synthase, EC 2.7.8.-
   2 Phosphatidylglycerol (13-methyltetradecanoyl, iso-C15) <-> cardiolipin (13-methyl-tetradecanoyl, iso-C15) + Glycerol  (cytoplasm)
   Genes: PABE171_RS11430 or PABE171_RS26150 or PABE171_RS29485 or PABE171_RS23585
   MetaNetX MNXR80559

27. isohexadecanoyl-cardiolipin synthase, EC 2.7.8.-
   2 Phosphatidylglycerol (14-methylpentadecanoyl, iso-C16) <-> cardiolipin (14-methyl-pentadecanoyl, iso-C16) + Glycerol  (cytoplasm)
   Genes: PABE171_RS23585 or PABE171_RS29485 or PABE171_RS26150 or PABE171_RS11430
   MetaNetX MNXR80561

28. isoheptadecanoyl-cardiolipin synthase, EC 2.7.8.-
   2 Phosphatidylglycerol (15-methyl-hexadecanoyl, iso-C17) <-> cardiolipin (15-methyl-hexadecanoyl, iso-C17) + Glycerol  (cytoplasm)
   Genes: PABE171_RS11430 or PABE171_RS26150 or PABE171_RS29485 or PABE171_RS23585
   MetaNetX MNXR80556

29. Glycerol Kinase, EC 2.7.1.30
   ATP + Glycerol -> ADP + Glycerol 3-phosphate + proton  (cytoplasm)
   Genes: WP_003092161.1 or PABE171_RS07940 or WP_033868051.1 or WP_003122935.1 or PABE171_RS07925
   Rhea 21647; KEGG R00847; MetaNetX MNXR100348

30. glycerol-3-phosphate acyltransferase (C12:0), EC 2.3.1.15
   Dodecanoyl-ACP (n-C12:0ACP) + Glycerol 3-phosphate -> 1-acyl-sn-glycerol 3-phosphate(2-) + acyl carrier protein  (cytoplasm)
   Genes: WP_003085061.1 or PABE171_RS07465 or (PABE171_RS12855 and PABE171_RS03220)
   MetaNetX MNXR55513

31. 1-tetradecanoyl-sn-glycerol 3-phosphate O-acyltransferase (n-C12:0), EC 2.3.1.51
   1-acyl-sn-glycerol 3-phosphate(2-) + Dodecanoyl-ACP (n-C12:0ACP) -> acyl carrier protein + 1,2-didodecanoyl-sn-glycerol 3-phosphate  (cytoplasm)
   Genes: WP_003122443.1 or PABE171_RS10210 or PABE171_RS15405 or PABE171_RS01970 or WP_003120065.1 or PABE171_RS23645
   MetaNetX MNXR68311

32. CDP-diacylglycerol synthetase (n-C12:0), EC 2.7.7.41
   CTP + proton + 1,2-didodecanoyl-sn-glycerol 3-phosphate -> CDP-1,2-didodecanoylglycerol + Diphosphate  (cytoplasm)
   Genes: PABE171_RS07575 or WP_003089962.1 or WP_003092388.1 or PABE171_RS15410
   MetaNetX MNXR68647

33. Phosphatidylglycerol synthase (n-C12:0), EC 2.7.8.5
   CDP-1,2-didodecanoylglycerol + Glycerol 3-phosphate -> CMP + proton + Phosphatidylglycerophosphate (didodecanoyl, n-C12:0)  (cytoplasm)
   Genes: PABE171_RS15125 or WP_003090349.1 or PABE171_RS15385
   MetaNetX MNXR69692

34. phosphatidylglycerol phosphate phosphatase (n-C14:0), EC 3.1.3.27
   Water + Phosphatidylglycerophosphate (didodecanoyl, n-C12:0) -> Phosphatidylglycerol (didodecanoyl, n-C12:0) + hydrogenphosphate  (cytoplasm)
   Genes: WP_003093304.1 or PABE171_RS04870
   MetaNetX MNXR69680

35. Phosphatidylserine syntase (n-C12:0), EC 2.7.8.8
   CDP-1,2-didodecanoylglycerol + L-serine -> CMP + proton + phosphatidylserine (didodecanoyl, n-C12:0)  (cytoplasm)
   Genes: PABE171_RS26255
   MetaNetX MNXR69812

36. Phosphatidylserine decarboxylase (n-C12:0), EC 4.1.1.65
   proton + phosphatidylserine (didodecanoyl, n-C12:0) -> Carbon dioxide + phosphatidylethanolamine (didodecanoyl, n-C12:0)  (cytoplasm)
   Genes: PABE171_RS27610
   MetaNetX MNXR84034

37. Lysophospholipase L1 (2-acylglycerophosphotidate, n-C12:0), EC 3.1.1.5
   1-acyl-sn-glycerol 3-phosphate(2-) + Water -> laurate + Glycerol 3-phosphate + proton  (cytoplasm)
   Genes: PABE171_RS11985 or PABE171_RS01705 or WP_003122122.1
   MetaNetX MNXR3269

38. glycerol-3-phosphate acyltransferase (C14:0), EC 2.3.1.15
   Glycerol 3-phosphate + Myristoyl-ACP (n-C14:0ACP) -> 1-tetradecanoyl-sn-glycerol 3-phosphate + acyl carrier protein  (cytoplasm)
   Genes: PABE171_RS07465 or WP_003085061.1 or (PABE171_RS12855 and PABE171_RS03220)
   MetaNetX MNXR69065

39. 1-tetradecanoyl-sn-glycerol 3-phosphate O-acyltransferase (n-C14:0), EC 2.3.1.51
   1-tetradecanoyl-sn-glycerol 3-phosphate + Myristoyl-ACP (n-C14:0ACP) -> acyl carrier protein + 1,2-ditetradecanoyl-sn-glycerol 3-phosphate  (cytoplasm)
   Genes: PABE171_RS15405 or PABE171_RS10210 or PABE171_RS01970 or WP_003122443.1 or WP_003120065.1 or PABE171_RS23645
   MetaNetX MNXR81582

40. Lysophospholipase L1 (2-acylglycerophosphotidate, n-C14:0), EC 3.1.1.5
   1-tetradecanoyl-sn-glycerol 3-phosphate + Water -> Glycerol 3-phosphate + proton + tetradecanoate (n-C14:0)  (cytoplasm)
   Genes: PABE171_RS11985 or PABE171_RS01705 or WP_003122122.1
   MetaNetX MNXR3270

41. glycerol-3-phosphate acyltransferase (C14:1), EC 2.3.1.15
   Glycerol 3-phosphate + cis-tetradec-7-enoyl-[acyl-carrier protein] (n-C14:1) -> 1-tetradec-7-enoyl-sn-glycerol 3-phosphate + acyl carrier protein  (cytoplasm)
   Genes: WP_003085061.1 or PABE171_RS07465 or (PABE171_RS12855 and PABE171_RS03220)
   MetaNetX MNXR69066

42. 1-tetradec-7-enoyl-sn-glycerol 3-phosphate O-acyltransferase (n-C14:1), EC 2.3.1.51
   1-tetradec-7-enoyl-sn-glycerol 3-phosphate + cis-tetradec-7-enoyl-[acyl-carrier protein] (n-C14:1) -> acyl carrier protein + 1,2-ditetradec-7-enoyl-sn-glycerol 3-phosphate  (cytoplasm)
   Genes: PABE171_RS23645 or WP_003120065.1 or WP_003122443.1 or PABE171_RS15405 or PABE171_RS01970 or PABE171_RS10210
   MetaNetX MNXR68313

43. CDP-diacylglycerol synthetase (n-C14:1), EC 2.7.7.41
   CTP + proton + 1,2-ditetradec-7-enoyl-sn-glycerol 3-phosphate -> CDP-1,2-ditetradec-7-enoylglycerol + Diphosphate  (cytoplasm)
   Genes: PABE171_RS15410 or WP_003092388.1 or WP_003089962.1 or PABE171_RS07575
   MetaNetX MNXR68649

44. Phosphatidylglycerol synthase (n-C14:1), EC 2.7.8.5
   CDP-1,2-ditetradec-7-enoylglycerol + Glycerol 3-phosphate -> CMP + proton + Phosphatidylglycerophosphate (ditetradec-7-enoyl, n-C14:1)  (cytoplasm)
   Genes: PABE171_RS15385 or PABE171_RS15125 or WP_003090349.1
   MetaNetX MNXR69694

45. phosphatidylglycerol phosphate phosphatase (n-C14:1), EC 3.1.3.27
   Water + Phosphatidylglycerophosphate (ditetradec-7-enoyl, n-C14:1) -> Phosphatidylglycerol (ditetradec-7-enoyl, n-C14:1) + hydrogenphosphate  (cytoplasm)
   Genes: WP_003093304.1 or PABE171_RS04870
   MetaNetX MNXR94244

46. Phosphatidylserine syntase (n-C14:1), EC 2.7.8.8
   CDP-1,2-ditetradec-7-enoylglycerol + L-serine -> CMP + proton + phosphatidylserine (ditetradec-7-enoyl, n-C14:1)  (cytoplasm)
   Genes: PABE171_RS26255
   MetaNetX MNXR69814

47. Phosphatidylserine decarboxylase (n-C14:1), EC 4.1.1.65
   proton + phosphatidylserine (ditetradec-7-enoyl, n-C14:1) -> Carbon dioxide + phosphatidylethanolamine (ditetradec-7-enoyl, n-C14:1)  (cytoplasm)
   Genes: PABE171_RS27610
   MetaNetX MNXR94266

48. Lysophospholipase L1 (2-acylglycerophosphotidate, n-C14:1), EC 3.1.1.5
   1-tetradec-7-enoyl-sn-glycerol 3-phosphate + Water -> Glycerol 3-phosphate + proton + tetradecenoate (n-C14:1)  (cytoplasm)
   Genes: PABE171_RS11985 or PABE171_RS01705 or WP_003122122.1
   MetaNetX MNXR69333

49. glycerol-3-phosphate acyltransferase (C16:0), EC 2.3.1.15
   Glycerol 3-phosphate + Palmitoyl-ACP (n-C16:0ACP) -> 1-hexadecanoyl-sn-glycerol 3-phosphate + acyl carrier protein  (cytoplasm)
   Genes: PABE171_RS07465 or WP_003085061.1 or (PABE171_RS12855 and PABE171_RS03220)
   MetaNetX MNXR69067

50. palmitoyl-1-acylglycerol-3-phosphate O-acyltransferase, EC 2.3.1.51
   1-hexadecanoyl-sn-glycerol 3-phosphate + Palmitoyl-CoA (n-C16:0CoA) -> Coenzyme A + 1,2-dihexadecanoyl-sn-glycerol 3-phosphate  (cytoplasm)
   Genes: PABE171_RS23645 or WP_003120065.1 or PABE171_RS01970 or PABE171_RS15405 or PABE171_RS10210 or WP_003122443.1
   MetaNetX MNXR94332

51. CDP-diacylglycerol synthetase (n-C16:0), EC 2.7.7.41
   CTP + proton + 1,2-dihexadecanoyl-sn-glycerol 3-phosphate -> CDP-1,2-dihexadecanoylglycerol + Diphosphate  (cytoplasm)
   Genes: PABE171_RS07575 or PABE171_RS15410 or WP_003092388.1 or WP_003089962.1
   MetaNetX MNXR82153

52. Phosphatidylglycerol synthase (n-C16:0), EC 2.7.8.5
   CDP-1,2-dihexadecanoylglycerol + Glycerol 3-phosphate -> CMP + proton + Phosphatidylglycerophosphate (dihexadecanoyl, n-C16:0)  (cytoplasm)
   Genes: PABE171_RS15385 or PABE171_RS15125 or WP_003090349.1
   MetaNetX MNXR69695

53. phosphatidylglycerol phosphate phosphatase (n-C16:0), EC 3.1.3.27
   Water + Phosphatidylglycerophosphate (dihexadecanoyl, n-C16:0) -> Phosphatidylglycerol (dihexadecanoyl, n-C16:0) + hydrogenphosphate  (cytoplasm)
   Genes: PABE171_RS04870 or WP_003093304.1
   MetaNetX MNXR69683

54. Phosphatidylserine syntase (n-C16:0), EC 2.7.8.8
   CDP-1,2-dihexadecanoylglycerol + L-serine -> CMP + proton + phosphatidylserine (dihexadecanoyl, n-C16:0)  (cytoplasm)
   Genes: PABE171_RS26255
   MetaNetX MNXR69815

55. Phosphatidylserine decarboxylase (n-C16:0), EC 4.1.1.65
   proton + phosphatidylserine (dihexadecanoyl, n-C16:0) -> Carbon dioxide + phosphatidylethanolamine (dihexadecanoyl, n-C16:0)  (cytoplasm)
   Genes: PABE171_RS27610
   MetaNetX MNXR69804

56. 1-hexadecanoyl-sn-glycerol 3-phosphate O-acyltransferase (n-C16:0), EC 2.3.1.51
   1-hexadecanoyl-sn-glycerol 3-phosphate + Palmitoyl-ACP (n-C16:0ACP) -> acyl carrier protein + 1,2-dihexadecanoyl-sn-glycerol 3-phosphate  (cytoplasm)
   Genes: PABE171_RS10210 or PABE171_RS15405 or PABE171_RS01970 or WP_003122443.1 or PABE171_RS23645 or WP_003120065.1
   MetaNetX MNXR81583

57. Lysophospholipase L1 (2-acylglycerophosphotidate, n-C16:0), EC 3.1.1.5
   1-hexadecanoyl-sn-glycerol 3-phosphate + Water -> Glycerol 3-phosphate + proton + Hexadecanoate (n-C16:0)  (cytoplasm)
   Genes: PABE171_RS11985 or WP_003122122.1 or PABE171_RS01705
   MetaNetX MNXR69334

58. glycerol-3-phosphate acyltransferase (C16:1), EC 2.3.1.15
   Glycerol 3-phosphate + cis-hexadec-9-enoyl-[acyl-carrier protein] (n-C16:1) -> 1-hexadec-9-enoyl-sn-glycerol 3-phosphate + acyl carrier protein  (cytoplasm)
   Genes: PABE171_RS07465 or WP_003085061.1 or (PABE171_RS03220 and PABE171_RS12855)
   MetaNetX MNXR82925

59. 1-hexadec-7-enoyl-sn-glycerol 3-phosphate O-acyltransferase (n-C16:1), EC 2.3.1.51
   1-hexadec-9-enoyl-sn-glycerol 3-phosphate + cis-hexadec-9-enoyl-[acyl-carrier protein] (n-C16:1) -> acyl carrier protein + 1,2-dihexadec-9-enoyl-sn-glycerol 3-phosphate  (cytoplasm)
   Genes: PABE171_RS23645 or WP_003120065.1 or PABE171_RS01970 or PABE171_RS15405 or PABE171_RS10210 or WP_003122443.1
   MetaNetX MNXR81585

60. CDP-diacylglycerol synthetase (n-C16:1), EC 2.7.7.41
   CTP + proton + 1,2-dihexadec-9-enoyl-sn-glycerol 3-phosphate -> CDP-1,2-dihexadec-9-enoylglycerol + Diphosphate  (cytoplasm)
   Genes: PABE171_RS07575 or PABE171_RS15410 or WP_003092388.1 or WP_003089962.1
   MetaNetX MNXR68652

61. Phosphatidylglycerol synthase (n-C16:1), EC 2.7.8.5
   CDP-1,2-dihexadec-9-enoylglycerol + Glycerol 3-phosphate -> CMP + proton + Phosphatidylglycerophosphate (dihexadec-9-enoyl, n-C16:1)  (cytoplasm)
   Genes: WP_003090349.1 or PABE171_RS15125 or PABE171_RS15385
   MetaNetX MNXR69697

62. phosphatidylglycerol phosphate phosphatase (n-C16:1), EC 3.1.3.27
   Water + Phosphatidylglycerophosphate (dihexadec-9-enoyl, n-C16:1) -> Phosphatidylglycerol (dihexadec-9-enoyl, n-C16:1) + hydrogenphosphate  (cytoplasm)
   Genes: WP_003093304.1 or PABE171_RS04870
   MetaNetX MNXR69685

63. Phosphatidylserine syntase (n-C16:1), EC 2.7.8.8
   CDP-1,2-dihexadec-9-enoylglycerol + L-serine -> CMP + proton + phosphatidylserine (dihexadec-9-enoyl, n-C16:1)  (cytoplasm)
   Genes: PABE171_RS26255
   MetaNetX MNXR69816

64. Phosphatidylserine decarboxylase (n-C16:1), EC 4.1.1.65
   proton + phosphatidylserine (dihexadec-9-enoyl, n-C16:1) -> Carbon dioxide + phosphatidylethanolamine (dihexadec-9enoyl, n-C16:1)  (cytoplasm)
   Genes: PABE171_RS27610
   MetaNetX MNXR84036

65. Lysophospholipase L1 (2-acylglycerophosphotidate, n-C16:1), EC 3.1.1.5
   1-hexadec-9-enoyl-sn-glycerol 3-phosphate + Water -> Glycerol 3-phosphate + proton + Hexadecenoate (n-C16:1)  (cytoplasm)
   Genes: PABE171_RS01705 or WP_003122122.1 or PABE171_RS11985
   MetaNetX MNXR80380

66. glycerol-3-phosphate acyltransferase (C18:0), EC 2.3.1.15
   Glycerol 3-phosphate + Octadecanoyl-ACP (n-C18:0ACP) -> 1-octadecanoyl-sn-glycerol 3-phosphate + acyl carrier protein  (cytoplasm)
   Genes: PABE171_RS07465 or WP_003085061.1 or (PABE171_RS12855 and PABE171_RS03220)
   MetaNetX MNXR82926

67. stearoyl-1-acylglycerol-3-phosphate O-acyltransferase, EC 2.3.1.51
   1-octadecanoyl-sn-glycerol 3-phosphate + Stearoyl-CoA (n-C18:0CoA) -> Coenzyme A + 1,2-dioctadecanoyl-sn-glycerol 3-phosphate  (cytoplasm)
   Genes: PABE171_RS15405 or PABE171_RS10210 or PABE171_RS01970 or WP_003122443.1 or PABE171_RS23645 or WP_003120065.1
   MetaNetX MNXR94334

68. CDP-diacylglycerol synthetase (n-C18:0), EC 2.7.7.41
   CTP + proton + 1,2-dioctadecanoyl-sn-glycerol 3-phosphate -> CDP-1,2-dioctadecanoylglycerol + Diphosphate  (cytoplasm)
   Genes: PABE171_RS07575 or WP_003092388.1 or PABE171_RS15410 or WP_003089962.1
   MetaNetX MNXR82154

69. Phosphatidylglycerol synthase (n-C18:0), EC 2.7.8.5
   CDP-1,2-dioctadecanoylglycerol + Glycerol 3-phosphate -> CMP + proton + Phosphatidylglycerophosphate (dioctadecanoyl, n-C18:0)  (cytoplasm)
   Genes: PABE171_RS15125 or WP_003090349.1 or PABE171_RS15385
   MetaNetX MNXR69698

70. phosphatidylglycerol phosphate phosphatase (n-C18:0), EC 3.1.3.27
   Water + Phosphatidylglycerophosphate (dioctadecanoyl, n-C18:0) -> Phosphatidylglycerol (dioctadecanoyl, n-C18:0) + hydrogenphosphate  (cytoplasm)
   Genes: WP_003093304.1 or PABE171_RS04870
   MetaNetX MNXR69686

71. Phosphatidylserine syntase (n-C18:0), EC 2.7.8.8
   CDP-1,2-dioctadecanoylglycerol + L-serine -> CMP + proton + phosphatidylserine (dioctadecanoyl, n-C18:0)  (cytoplasm)
   Genes: PABE171_RS26255
   MetaNetX MNXR69817

72. Phosphatidylserine decarboxylase (n-C18:0), EC 4.1.1.65
   proton + phosphatidylserine (dioctadecanoyl, n-C18:0) -> Carbon dioxide + phosphatidylethanolamine (dioctadecanoyl, n-C18:0)  (cytoplasm)
   Genes: PABE171_RS27610
   MetaNetX MNXR69806

73. 1-octadecanoyl-sn-glycerol 3-phosphate O-acyltransferase (n-C18:0), EC 2.3.1.51
   1-octadecanoyl-sn-glycerol 3-phosphate + Octadecanoyl-ACP (n-C18:0ACP) -> acyl carrier protein + 1,2-dioctadecanoyl-sn-glycerol 3-phosphate  (cytoplasm)
   Genes: WP_003120065.1 or PABE171_RS23645 or WP_003122443.1 or PABE171_RS15405 or PABE171_RS01970 or PABE171_RS10210
   MetaNetX MNXR81586

74. Lysophospholipase L1 (2-acylglycerophosphotidate, n-C18:0), EC 3.1.1.5
   1-octadecanoyl-sn-glycerol 3-phosphate + Water -> Glycerol 3-phosphate + proton + octadecanoate (n-C18:0)  (cytoplasm)
   Genes: PABE171_RS11985 or PABE171_RS01705 or WP_003122122.1
   MetaNetX MNXR69336

75. glycerol-3-phosphate acyltransferase (C18:1), EC 2.3.1.15
   Glycerol 3-phosphate + cis-octadec-11-enoyl-[acyl-carrier protein] (n-C18:1) -> 1-octadec-11-enoyl-sn-glycerol 3-phosphate + acyl carrier protein  (cytoplasm)
   Genes: PABE171_RS07465 or WP_003085061.1 or (PABE171_RS03220 and PABE171_RS12855)
   MetaNetX MNXR82928

76. 1-octadec-7-enoyl-sn-glycerol 3-phosphate O-acyltransferase (n-C18:1), EC 2.3.1.51
   1-octadec-11-enoyl-sn-glycerol 3-phosphate + cis-octadec-11-enoyl-[acyl-carrier protein] (n-C18:1) -> acyl carrier protein + 1,2-dioctadec-11-enoyl-sn-glycerol 3-phosphate  (cytoplasm)
   Genes: WP_003122443.1 or PABE171_RS15405 or PABE171_RS01970 or PABE171_RS10210 or PABE171_RS23645 or WP_003120065.1
   MetaNetX MNXR81588

77. CDP-diacylglycerol synthetase (n-C18:1), EC 2.7.7.41
   CTP + proton + 1,2-dioctadec-11-enoyl-sn-glycerol 3-phosphate -> CDP-1,2-dioctadec-11-enoylglycerol + Diphosphate  (cytoplasm)
   Genes: PABE171_RS07575 or PABE171_RS15410 or WP_003092388.1 or WP_003089962.1
   MetaNetX MNXR68654

78. Phosphatidylglycerol synthase (n-C18:1), EC 2.7.8.5
   CDP-1,2-dioctadec-11-enoylglycerol + Glycerol 3-phosphate -> CMP + proton + Phosphatidylglycerophosphate (dioctadec-11-enoyl, n-C18:1)  (cytoplasm)
   Genes: PABE171_RS15385 or PABE171_RS15125 or WP_003090349.1
   MetaNetX MNXR69699

79. phosphatidylglycerol phosphate phosphatase (n-C18:1), EC 3.1.3.27
   Water + Phosphatidylglycerophosphate (dioctadec-11-enoyl, n-C18:1) -> Phosphatidylglycerol (dioctadec-11-enoyl, n-C18:1) + hydrogenphosphate  (cytoplasm)
   Genes: WP_003093304.1 or PABE171_RS04870
   MetaNetX MNXR69687

80. Phosphatidylserine syntase (n-C18:1), EC 2.7.8.8
   CDP-1,2-dioctadec-11-enoylglycerol + L-serine -> CMP + proton + phosphatidylserine (dioctadec-11-enoyl, n-C18:1)  (cytoplasm)
   Genes: PABE171_RS26255
   MetaNetX MNXR69818

81. Phosphatidylserine decarboxylase (n-C18:1), EC 4.1.1.65
   proton + phosphatidylserine (dioctadec-11-enoyl, n-C18:1) -> Carbon dioxide + phosphatidylethanolamine (dioctadec-11-enoyl, n-C18:1)  (cytoplasm)
   Genes: PABE171_RS27610
   MetaNetX MNXR69807

82. Lysophospholipase L1 (2-acylglycerophosphotidate, n-C18:1), EC 3.1.1.5
   1-octadec-11-enoyl-sn-glycerol 3-phosphate + Water -> Glycerol 3-phosphate + proton + octadecenoate (n-C18:1)  (cytoplasm)
   Genes: PABE171_RS01705 or WP_003122122.1 or PABE171_RS11985
   MetaNetX MNXR69337

83. anteisopentadecanoyl-glycerol-3-phosphate O-acyltransferase, EC 2.3.1.15
   fa4coa,Anteiso-C15:0 CoA Anteisopentadecanoyl-CoA + Glycerol 3-phosphate + proton -> 1-anteisopentadecanoyl-sn-glycerol 3-phosphate (12-methyl-tetradecanoyl, anteiso-C15) + Coenzyme A  (cytoplasm)
   Genes: PABE171_RS07465 or WP_003085061.1 or (PABE171_RS03220 and PABE171_RS12855)
   MetaNetX MNXR28666

84. anteisopentadecanoyl-1-acylglycerol-3-phosphate O-acyltransferase, EC 2.3.1.51
   1-anteisopentadecanoyl-sn-glycerol 3-phosphate (12-methyl-tetradecanoyl, anteiso-C15) + fa4coa,Anteiso-C15:0 CoA Anteisopentadecanoyl-CoA -> Coenzyme A + proton + 1,2-dianteisopentadecanoyl-sn-glycerol 3-phosphate (12-methyl-tetradecanoyl, anteiso-C15)  (cytoplasm)
   Genes: WP_003122443.1 or PABE171_RS15405 or PABE171_RS01970 or PABE171_RS10210 or WP_003120065.1 or PABE171_RS23645
   MetaNetX MNXR28675

85. anteisopentadecanoyl-phosphatidate cytidylyltransferase, EC 2.7.7.41
   CTP + proton + 1,2-dianteisopentadecanoyl-sn-glycerol 3-phosphate (12-methyl-tetradecanoyl, anteiso-C15) -> CDP-1,2-dianteisopentadecanoylglycerol (12-methyl-tetradecanoyl, anteiso-C15) + Diphosphate  (cytoplasm)
   Genes: WP_003092388.1 or PABE171_RS15410 or WP_003089962.1 or PABE171_RS07575
   MetaNetX MNXR80505

86. anteisopentadecanoyl-CDPdiacylglycerolsn-glycerol-3-phosphate 3-phosphatidyltransferase, EC 2.7.8.5
   CDP-1,2-dianteisopentadecanoylglycerol (12-methyl-tetradecanoyl, anteiso-C15) + Glycerol 3-phosphate -> CMP + proton + Phosphatidylglycerophosphate (12-methyl-tetradecanoyl, anteiso-C15)  (cytoplasm)
   Genes: WP_003090349.1 or PABE171_RS15125 or PABE171_RS15385
   MetaNetX MNXR28720

87. anteisopentadecanoyl-Phosphatidylglycerophosphate phosphohydrolase, EC 3.1.3.27
   Water + Phosphatidylglycerophosphate (12-methyl-tetradecanoyl, anteiso-C15) -> Phosphatidylglycerol (12-methyl-tetradecanoyl, anteiso-C15) + hydrogenphosphate  (cytoplasm)
   Genes: PABE171_RS04870 or WP_003093304.1
   MetaNetX MNXR28726

88. anteisopentadecanoyl-CDPdiacylglycerol-serine O-phosphatidyltransferase, EC 2.7.8.8
   CDP-1,2-dianteisopentadecanoylglycerol (12-methyl-tetradecanoyl, anteiso-C15) + L-serine -> CMP + proton + Phosphatidylserine (12-methyl-tetradecanoyl, anteiso-C15)  (cytoplasm)
   Genes: PABE171_RS26255
   MetaNetX MNXR28687

89. anteisopentadecanoyl-phosphatidylserine decarboxylase, EC 4.1.1.65
   proton + Phosphatidylserine (12-methyl-tetradecanoyl, anteiso-C15) -> Carbon dioxide + Phosphatidylethanolamine (12-methyl-tetradecanoyl, anteiso-C15)  (cytoplasm)
   Genes: PABE171_RS27610
   MetaNetX MNXR28693

90. anteisoheptadecanoyl-glycerol-3-phosphate O-acyltransferase, EC 2.3.1.15
   fa12coa,Anteiso-C17:0 CoA Anteisoheptadecanoyl-CoA + Glycerol 3-phosphate -> 1-anteisoheptadecanoyl-sn-glycerol 3-phosphate (14-methyl-hexadecanoyl, anteiso-C17) + Coenzyme A  (cytoplasm)
   Genes: PABE171_RS07465 or WP_003085061.1 or (PABE171_RS12855 and PABE171_RS03220)
   MetaNetX MNXR28663

91. anteisoheptadecanoyl-1-acylglycerol-3-phosphate O-acyltransferase, EC 2.3.1.51
   1-anteisoheptadecanoyl-sn-glycerol 3-phosphate (14-methyl-hexadecanoyl, anteiso-C17) + fa12coa,Anteiso-C17:0 CoA Anteisoheptadecanoyl-CoA -> Coenzyme A + 1,2-dianteisoheptadecanoyl-sn-glycerol 3-phosphate (14-methyl-hexadecanoyl, anteiso-C17)  (cytoplasm)
   Genes: WP_003120065.1 or PABE171_RS23645 or WP_003122443.1 or PABE171_RS15405 or PABE171_RS01970 or PABE171_RS10210
   MetaNetX MNXR28671

92. anteisoheptadecanoyl-phosphatidate cytidylyltransferase, EC 2.7.7.41
   CTP + proton + 1,2-dianteisoheptadecanoyl-sn-glycerol 3-phosphate (14-methyl-hexadecanoyl, anteiso-C17) -> CDP-1,2-dianteisoheptadecanoylglycerol (14-methyl-hexadecanoyl, anteiso-C17) + Diphosphate  (cytoplasm)
   Genes: PABE171_RS07575 or WP_003089962.1 or WP_003092388.1 or PABE171_RS15410
   MetaNetX MNXR80502

93. anteisoheptadecanoyl-CDPdiacylglycerolsn-glycerol-3-phosphate 3-phosphatidyltransferase, EC 2.7.8.5
   CDP-1,2-dianteisoheptadecanoylglycerol (14-methyl-hexadecanoyl, anteiso-C17) + Glycerol 3-phosphate -> CMP + proton + Phosphatidylglycerophosphate (14-methyl-hexadecanoyl, anteiso-C17)  (cytoplasm)
   Genes: PABE171_RS15125 or WP_003090349.1 or PABE171_RS15385
   MetaNetX MNXR28717

94. anteisoheptadecanoyl-Phosphatidylglycerophosphate phosphohydrolase, EC 3.1.3.27
   Water + Phosphatidylglycerophosphate (14-methyl-hexadecanoyl, anteiso-C17) -> Phosphatidylglycerol (14-methyl-hexadecanoyl, anteiso-C17) + hydrogenphosphate  (cytoplasm)
   Genes: WP_003093304.1 or PABE171_RS04870
   MetaNetX MNXR28723

95. anteisoheptadecanoyl-CDPdiacylglycerol-serine O-phosphatidyltransferase, EC 2.7.8.8
   CDP-1,2-dianteisoheptadecanoylglycerol (14-methyl-hexadecanoyl, anteiso-C17) + L-serine -> CMP + proton + Phosphatidylserine (14-methyl-hexadecanoyl, anteiso-C17)  (cytoplasm)
   Genes: PABE171_RS26255
   MetaNetX MNXR28684

96. anteisoheptadecanoyl-phosphatidylserine decarboxylase, EC 4.1.1.65
   proton + Phosphatidylserine (14-methyl-hexadecanoyl, anteiso-C17) -> Carbon dioxide + Phosphatidylethanolamine (14-methyl-hexadecanoyl, anteiso-C17)  (cytoplasm)
   Genes: PABE171_RS27610
   MetaNetX MNXR28690

97. isotetradecanoyl-glycerol-3-phosphate O-acyltransferase, EC 2.3.1.15
   Glycerol 3-phosphate + proton + fa1coa,Iso-C14:0 CoA Isotetradecanoyl-CoA -> 1-isotetradecanoyl-sn-glycerol 3-phosphate (12-methyl-tridecanoyl, iso-C14) + Coenzyme A  (cytoplasm)
   Genes: PABE171_RS07465 or WP_003085061.1 or (PABE171_RS03220 and PABE171_RS12855)
   MetaNetX MNXR28664

98. isotetradecanoyl-1-acylglycerol-3-phosphate O-acyltransferase, EC 2.3.1.51
   1-isotetradecanoyl-sn-glycerol 3-phosphate (12-methyl-tridecanoyl, iso-C14) + fa1coa,Iso-C14:0 CoA Isotetradecanoyl-CoA -> Coenzyme A + proton + 1,2-diisotetradecanoyl-sn-glycerol 3-phosphate (12-methyl-tridecanoyl, iso-C14)  (cytoplasm)
   Genes: PABE171_RS10210 or PABE171_RS15405 or PABE171_RS01970 or WP_003122443.1 or PABE171_RS23645 or WP_003120065.1
   MetaNetX MNXR28673